YL44 (AGStecher/OMM12-Resource): glycogen biosynthesis III (from alpha-maltose 1-phosphate)
Organism: Akkermansia muciniphila
7 reactions and 2 genes.

1. alpha-D-Glucose 1-phosphate 1,6-phosphomutase (rxn00704_c0), EC 5.4.2.2, 2.7.5.1
   Glucose-1-phosphate <=> D-glucose-6-phosphate  (cytosol)
   Genes: QQR32311_1
   KEGG R08639; MetaNetX MNXR102548

2. D-Ribose 1,5-phosphomutase (rxn00778_c0), EC 5.4.2.2, 2.7.5.1
   Ribose 1-phosphate <=> ribose-5-phosphate  (cytosol)
   Genes: QQR32311_1
   MetaNetX MNXR106810

3. alpha-D-Hexose 1-phosphate 1,6-phosphomutase (rxn02379_c0), EC 5.4.2.2, 2.7.5.1
   alpha-D-Hexose 1-phosphate <=> alpha-D-Hexose 6-phosphate  (cytosol)
   Genes: QQR32311_1
   KEGG R03319; MetaNetX MNXR108091

4. 1,4-alpha-glucan branching enzyme (glycogen -> bglycogen) (rxn08605_c0), EC 2.4.1.18
   branching glycogen => Glycogen  (cytosol)
   Genes: QQR33849_1

5. 1,4-alpha-glucan branching enzyme (rxn09399_c0), EC 2.4.1.18
   Amylose <=> Glycogen  (cytosol)
   Genes: QQR33849_1

6. alpha-D-glucose 1,6-phosphomutase (rxn12204_c0), EC 5.4.2.2, 2.7.5.1
   Glucose-1-phosphate <=> beta-D-Glucose 6-phosphate  (cytosol)
   Genes: QQR32311_1

7. D-Ribose 1,5-phosphomutase (rxn15115_c0), EC 5.4.2.2, 2.7.5.1
   Ribose 1-phosphate <=> alpha-D-Ribose 5-phosphate  (cytosol)
   Genes: QQR32311_1

Genes: QQR32311_1, QQR33849_1